Butirosin and neomycin biosynthesis in Roseburia intestinalis M50/1
Subsystem of Path2Models BMID000000142617, a genome-scale metabolic model of Roseburia intestinalis M50/1. It holds 1 reaction and 3 genes.
The model assigns no subsystems; reactions are grouped by the KEGG pathway of their KEGG reaction, so a group may be only a fragment of its pathway. Arrows are two-way because the pipeline did not curate directions.

reaction | equation | compartment | EC | gene rule | PMID
MNXR2720_i: ATP:D-glucose 6-phosphotransferase | H(+) + beta-D-glucose 6-phosphate(2-) + ADP ⇌ ATP + D-glucopyranose | intracellular | 2.7.1.1, 2.7.1.2 | ROI_01310 or ROI_01400 or ROI_25600 | -

Genes: ROI_01310, ROI_01400, ROI_25600